SRR9222209.asm1 (Gibbons-Lab/2021_microbiome_course_data): Nucleotide Salvage Pathway
Organism: an organism or community that the file does not name
114 reactions and 69 genes.
The model file names no subsystems; reactions are grouped by the subsystem or pathway that their identifiers have in BiGG, VMH, KEGG or MetaCyc, so a group may be only a fragment of its pathway.

1. 2',3'-cyclic-nucleotide phosphodiesterase (UMP) (periplasm), EC 3.1.4.16
   2',3'-Cyclic UMP + H2O → 3 UMP + H+  (periplasm)
   Genes: k141_76_63
   Rhea 27878, 27879; KEGG R03538; MetaNetX MNXR94723

2. 3'-nucleotidase (UMP) (periplasm), EC 3.1.3.6
   3 UMP + H2O → Phosphate + Uridine  (periplasm)
   Genes: k141_76_63
   Rhea 27890, 27891; KEGG R01877; MetaNetX MNXR94932

3. 2',3'-cyclic-nucleotide phosphodiesterase (CMP) (periplasm), EC 3.1.4.16
   2',3'-Cyclic CMP + H2O → 3 CMP + H+  (periplasm)
   Genes: k141_76_63
   Rhea 27882, 27883; KEGG R03929; MetaNetX MNXR94724

4. 3'-nucleotidase (CMP) (periplasm), EC 3.1.3.6
   3 CMP + H2O → Cytidine + Phosphate  (periplasm)
   Genes: k141_76_63
   Rhea 27894, 27895; KEGG R02370; MetaNetX MNXR94934

5. 2',3'-cyclic-nucleotide phosphodiesterase (AMP) (periplasm), EC 3.1.4.16
   2',3'-Cyclic AMP + H2O → 3 AMP + H+  (periplasm)
   Genes: k141_76_63
   Rhea 27886, 27887; KEGG R03537; MetaNetX MNXR94722

6. 3'-nucleotidase (AMP) (periplasm), EC 3.1.3.6
   3 AMP + H2O → Adenosine + Phosphate  (periplasm)
   Genes: k141_76_63
   Rhea 27898, 27899; KEGG R01562; MetaNetX MNXR94935

7. 2',3'-cyclic-nucleotide phosphodiesterase (GMP) (periplasm), EC 3.1.4.16
   2',3'-Cyclic GMP + H2O → Guanosine 3 phosphate + H+  (periplasm)
   Genes: k141_76_63
   Rhea 27858, 27859; KEGG R05135; MetaNetX MNXR94725

8. 3'-nucleotidase (GMP) (periplasm), EC 3.1.3.6
   Guanosine 3 phosphate + H2O → Guanosine + Phosphate  (periplasm)
   Genes: k141_76_63
   Rhea 27862, 27863; KEGG R02148; MetaNetX MNXR94936

9. Adenosine deaminase, EC 3.5.4.4
   Adenosine + H2O + H+ → Inosine + Ammonium  (cytosol)
   Genes: k141_111_11
   Rhea 24408, 24409; KEGG R01560; MetaNetX MNXR95432

10. Purine-nucleoside phosphorylase (Inosine), EC 2.4.2.1, 2.4.2.15
   Inosine + Phosphate ⇌ Hypoxanthine + Alpha-D-Ribose 1-phosphate  (cytosol)
   Genes: k141_51_82 or k141_54_19
   Rhea 27646, 27647; KEGG R01863; MetaNetX MNXR103347

11. Hypoxanthine phosphoribosyltransferase (Hypoxanthine), EC 2.4.2.8
   Hypoxanthine + 5-Phospho-alpha-D-ribose 1-diphosphate → IMP + Diphosphate  (cytosol)
   Genes: k141_28_60
   Rhea 17973, 17974; KEGG R01132; MetaNetX MNXR100752

12. Purine-nucleoside phosphorylase (Deoxyinosine), EC 2.4.2.1, 2.4.2.4
   Deoxyinosine + Phosphate ⇌ 2-Deoxy-D-ribose 1-phosphate + Hypoxanthine  (cytosol)
   Genes: k141_51_82 or k141_54_19
   Rhea 27750, 27751; KEGG R02748; MetaNetX MNXR103348

13. Deoxyuridine phosphorylase, EC 2.4.2.1, 2.4.2.2, 2.4.2.3, 2.4.2.4
   Deoxyuridine + Phosphate ⇌ 2-Deoxy-D-ribose 1-phosphate + Uracil  (cytosol)
   Genes: k141_131_189 or k141_132_17 or k141_51_82 or k141_54_19
   Rhea 22824, 22825; KEGG R02484; MetaNetX MNXR97818

14. Purine-nucleoside phosphorylase (Deoxyadenosine), EC 2.4.2.1
   Deoxyadenosine + Phosphate ⇌ 2-Deoxy-D-ribose 1-phosphate + Adenine  (cytosol)
   Genes: k141_51_82 or k141_54_19
   Rhea 27742, 27743; KEGG R02557; MetaNetX MNXR103344

15. Purine-nucleoside phosphorylase (Deoxyguanosine), EC 2.4.2.1, 2.4.2.4
   Deoxyguanosine + Phosphate ⇌ 2-Deoxy-D-ribose 1-phosphate + Guanine  (cytosol)
   Genes: k141_51_82 or k141_54_19
   Rhea 27738, 27739; KEGG R01969; MetaNetX MNXR103346

16. Thymidine phosphorylase, EC 2.4.2.2, 2.4.2.4
   Phosphate + Thymidine ⇌ 2-Deoxy-D-ribose 1-phosphate + Thymine  (cytosol)
   Genes: k141_132_17 or k141_51_82
   Rhea 16037, 16038; KEGG R01570; MetaNetX MNXR104887

17. Guanine phosphoribosyltransferase, EC 2.4.2.22, 2.4.2.7, 2.4.2.8
   Guanine + 5-Phospho-alpha-D-ribose 1-diphosphate → GMP + Diphosphate  (cytosol)
   Genes: k141_131_231 or k141_28_60
   Rhea 25424, 25425; KEGG R01229; MetaNetX MNXR100409

18. Guanylate kinase (GMP:ATP), EC 2.7.4.8
   ATP + GMP ⇌ ADP + GDP  (cytosol)
   Genes: k141_105_37
   Rhea 20780, 20781; KEGG R00332; MetaNetX MNXR100144

19. Purine-nucleoside phosphorylase (Guanosine), EC 2.4.2.1, 2.4.2.15
   Guanosine + Phosphate ⇌ Guanine + Alpha-D-Ribose 1-phosphate  (cytosol)
   Genes: k141_51_82 or k141_54_19
   Rhea 13233, 13234; KEGG R02147; MetaNetX MNXR103345

20. Purine-nucleoside phosphorylase (Adenosine), EC 2.4.2.1
   Adenosine + Phosphate ⇌ Adenine + Alpha-D-Ribose 1-phosphate  (cytosol)
   Genes: k141_51_82 or k141_54_19
   Rhea 27642, 27643; KEGG R01561; MetaNetX MNXR103343

21. Adenine deaminase, EC 3.5.4.2
   Adenine + H2O + H+ → Hypoxanthine + Ammonium  (cytosol)
   Genes: k141_90_19
   Rhea 23688, 23689; KEGG R01244; MetaNetX MNXR95443

22. Adenine phosphoribosyltransferase, EC 2.4.2.7, 2.4.2.8
   Adenine + 5-Phospho-alpha-D-ribose 1-diphosphate → AMP + Diphosphate  (cytosol)
   Genes: k141_131_231 or k141_28_60
   Rhea 16609, 16610; KEGG R00190; MetaNetX MNXR95482

23. Purine-nucleoside phosphorylase (Xanthosine), EC 2.4.2.-, 2.4.2.1
   Phosphate + Xanthosine ⇌ Alpha-D-Ribose 1-phosphate + Xanthine  (cytosol)
   Genes: k141_51_82 or k141_54_19
   Rhea 27638, 27639; KEGG R02297; MetaNetX MNXR103349

24. Pyrimidine-nucleoside phosphorylase (uracil), EC 2.4.2.2, 2.4.2.3
   Phosphate + Uridine ⇌ Alpha-D-Ribose 1-phosphate + Uracil  (cytosol)
   Genes: k141_131_189 or k141_132_17
   Rhea 24388, 24389; KEGG R01876; MetaNetX MNXR103377

25. Dihydrouracil dehydrogenase (NAD), EC 1.3.1.1
   5,6-dihydrouracil + NAD+ ⇌ H+ + NADH + Uracil  (cytosol)
   Genes: k141_56_4 or k141_87_46 or (k141_56_4 and k141_87_46)
   Rhea 20189, 20190; KEGG R00977; MetaNetX MNXR97816

26. Uracil phosphoribosyltransferase, EC 2.4.2.9
   5-Phospho-alpha-D-ribose 1-diphosphate + Uracil → Diphosphate + UMP  (cytosol)
   Genes: k141_119_28
   Rhea 13017, 13018; KEGG R00966; MetaNetX MNXR105142

27. UMP kinase, EC 2.7.4.14, 2.7.4.22, 2.7.4.4
   ATP + UMP ⇌ ADP + UDP  (cytosol)
   Genes: k141_111_16 or k141_35_9 or (k141_111_16 and k141_35_9)
   Rhea 24400, 24401; KEGG R00158; MetaNetX MNXR105118

28. Xanthine phosphoribosyltransferase, EC 2.4.2.22, 2.4.2.8
   5-Phospho-alpha-D-ribose 1-diphosphate + Xanthine → Diphosphate + Xanthosine 5'-phosphate  (cytosol)
   Genes: k141_119_66 or k141_28_60
   Rhea 10800, 10801; KEGG R02142; MetaNetX MNXR105243

29. Adenylate kinase, EC 2.7.4.3
   AMP + ATP ⇌ 2 ADP  (cytosol)
   Genes: k141_81_10
   Rhea 12973, 12974; KEGG R00127; MetaNetX MNXR95450

30. Adentylate kinase (GTP), EC 2.7.4.10, 2.7.4.4
   AMP + GTP ⇌ ADP + GDP  (cytosol)
   Genes: k141_105_37 or k141_81_10
   Rhea 29863, 29864; MetaNetX MNXR95452

31. Adenylate cyclase, EC 4.6.1.1
   ATP → CAMP + Diphosphate  (cytosol)
   Genes: k141_29_21 or k141_76_9
   Rhea 15389, 15390; KEGG R00089; MetaNetX MNXR95444

32. 3',5'-cyclic-nucleotide phosphodiesterase, EC 3.1.4.17, 3.1.4.53
   CAMP + H2O → AMP + H+  (cytosol)
   Genes: k141_119_46 or k141_54_29
   Rhea 25277, 25278; KEGG R00191; MetaNetX MNXR95886

33. Adenosine kinase, EC 2.7.1.20, 2.7.1.74
   Adenosine + ATP → ADP + AMP + H+  (cytosol)
   Genes: k141_81_10
   Rhea 20824, 20825; KEGG R00185; MetaNetX MNXR95456

34. ADPribose diphosphatase, EC 3.6.1.13
   ADPribose + H2O → AMP + 2 H+ + Alpha-D-Ribose 5-phosphate  (cytosol)
   Genes: k141_92_199 or k141_94_55
   MetaNetX MNXR95480

35. Ap4A synthetase, EC 2.7.7
   2 ATP + H+ → P1,P4-Bis(5'-adenosyl) tetraphosphate + Diphosphate  (cytosol)
   Genes: k141_111_6
   Rhea 34935, 34936; MetaNetX MNXR95858

36. Ap4A hydrolase, EC 3.6.1.41
   P1,P4-Bis(5'-adenosyl) tetraphosphate + H2O → 2 ADP + 2 H+  (cytosol)
   Genes: k141_131_232
   Rhea 24252, 24253; KEGG R00125; MetaNetX MNXR95856

37. ATP amine hydrolysis (spontaneous), EC 3.5.4.17, 3.5.4.18
   ATP + H2O + H+ → ITP + Ammonium  (cytosol)
   Genes: none (spontaneous)
   Rhea 13037, 13038; KEGG R00088; MetaNetX MNXR96130

38. Adentylate kinase (ITP)
   AMP + ITP ⇌ ADP + IDP  (cytosol)
   Genes: k141_81_10
   Rhea 29867, 29868; MetaNetX MNXR95453

39. Nucleoside-triphosphatase (ITP), EC 3.6.1.5
   H2O + ITP → H+ + IDP + Phosphate  (cytosol)
   Genes: k141_105_28
   Rhea 28330, 28331; KEGG R00719; MetaNetX MNXR100892

40. Nucleoside triphosphate pyrophosphorylase (itp), EC 3.6.1.-, 3.6.1.8, 3.6.1.9
   H2O + ITP → H+ + IMP + Diphosphate  (cytosol)
   Genes: k141_123_25 or k141_54_1
   Rhea 29399, 29400; KEGG R00720; MetaNetX MNXR102056

41. Cytosine deaminase, EC 3.5.4.1
   Cytosine + H2O + H+ → Ammonium + Uracil  (cytosol)
   Genes: k141_111_11
   Rhea 20605, 20606; KEGG R00974; MetaNetX MNXR96927

42. Cytidine deaminase, EC 3.5.4.5
   Cytidine + H2O + H+ → Ammonium + Uridine  (cytosol)
   Genes: k141_109_78 or k141_54_20
   Rhea 16069, 16070; KEGG R01878; MetaNetX MNXR97039

43. Uridine kinase  ATPUridine, EC 2.7.1.213, 2.7.1.48
   ATP + Uridine → ADP + H+ + UMP  (cytosol)
   Genes: k141_25_2 or k141_83_51
   Rhea 16825, 16826; KEGG R00964; MetaNetX MNXR105162

44. Uridine kinase (GTP:Uridine), EC 2.7.1.48
   GTP + Uridine → GDP + H+ + UMP  (cytosol)
   Genes: k141_25_2 or k141_83_51
   Rhea 27650, 27651; KEGG R00968; MetaNetX MNXR105163

45. ATP:cytidine 5'-phosphotransferase, EC 2.7.1.213, 2.7.1.48
   ATP + Cytidine → ADP + CMP + H+  (cytosol)
   Genes: k141_25_2 or k141_83_51
   Rhea 24674, 24675; KEGG R00513; MetaNetX MNXR97041

46. Cytidine kinase (GTP), EC 2.7.1.213, 2.7.1.48
   Cytidine + GTP → CMP + GDP + H+  (cytosol)
   Genes: k141_25_2 or k141_83_51
   Rhea 28162, 28163; KEGG R00517; MetaNetX MNXR97042

47. Cytidylate kinase (CMP), EC 2.7.4.14, 2.7.4.25
   ATP + CMP ⇌ ADP + CDP  (cytosol)
   Genes: k141_111_16
   Rhea 11600, 11601; KEGG R00512; MetaNetX MNXR97047

48. Nucleoside-diphosphate kinase (ATP:CDP), EC 2.7.4.6
   ATP + CDP ⇌ ADP + CTP  (cytosol)
   Genes: k141_81_10
   Rhea 25237, 25238; KEGG R00570; MetaNetX MNXR101936

49. Nucleoside-triphosphatase (CTP), EC 3.6.1.15, 3.6.1.5
   CTP + H2O → CDP + H+ + Phosphate  (cytosol)
   Genes: k141_105_28
   Rhea 29387, 29388; KEGG R00569; MetaNetX MNXR102045

50. Pyruvate kinase(4), EC 2.7.1.40
   CDP + H+ + Phosphoenolpyruvate → CTP + Pyruvate  (cytosol)
   Genes: k141_131_221
   KEGG R00572; MetaNetX MNXR103373

51. Nucleoside triphosphate pyrophosphorylase (ctp), EC 3.6.1.65, 3.6.1.8, 3.6.1.9
   CTP + H2O → CMP + H+ + Diphosphate  (cytosol)
   Genes: k141_54_1
   Rhea 27762, 27763; KEGG R00515; MetaNetX MNXR102053

52. Ribonucleoside triphosphate reductase  CTP, EC 1.17.4.2
   CTP + Reduced thioredoxin → DCTP + H2O + Oxidized thioredoxin  (cytosol)
   Genes: k141_109_17 or k141_87_131 or k141_87_133
   KEGG R02022; MetaNetX MNXR104076

53. Nucleoside-diphosphate kinase (ATP:dCDP), EC 2.7.4.6
   ATP + DCDP ⇌ ADP + DCTP  (cytosol)
   Genes: k141_81_10
   Rhea 27678, 27679; KEGG R02326; MetaNetX MNXR101939

54. Nucleoside triphosphate pyrophosphorylase (dctp), EC 3.6.1.12, 3.6.1.65, 3.6.1.9
   DCTP + H2O → DCMP + H+ + Diphosphate  (cytosol)
   Genes: k141_54_1
   Rhea 22636, 22637; KEGG R01668; MetaNetX MNXR97203

55. Cytidylate kinase (dCMP), EC 2.7.4.13, 2.7.4.14, 2.7.4.25
   ATP + DCMP ⇌ ADP + DCDP  (cytosol)
   Genes: k141_111_16
   Rhea 25094, 25095; KEGG R01665; MetaNetX MNXR97053

56. 5'-nucleotidase (dCMP), EC 3.1.3.5, 3.1.3.89
   DCMP + H2O → Deoxycytidine + Phosphate  (cytosol)
   Genes: k141_104_50
   Rhea 29363, 29364; KEGG R01664; MetaNetX MNXR102033

57. Deoxycytidine deaminase, EC 3.5.4.5
   Deoxycytidine + H2O + H+ → Deoxyuridine + Ammonium  (cytosol)
   Genes: k141_54_20
   Rhea 13433, 13434; KEGG R02485; MetaNetX MNXR97207

58. Deoxyuridine kinase (ATP:Deoxyuridine), EC 2.7.1.145, 2.7.1.21
   ATP + Deoxyuridine → ADP + DUMP + H+  (cytosol)
   Genes: k141_116_7
   Rhea 28206, 28207; KEGG R02099; MetaNetX MNXR97817

59. 5'-nucleotidase (dUMP), EC 3.1.3.5, 3.1.3.89
   DUMP + H2O → Deoxyuridine + Phosphate  (cytosol)
   Genes: k141_104_50
   Rhea 29355, 29356; KEGG R02102; MetaNetX MNXR102028

60. Thymidylate synthase, EC 2.1.1.45
   DUMP + 5,10-Methylenetetrahydrofolate → 7,8-Dihydrofolate + DTMP  (cytosol)
   Genes: k141_131_59
   Rhea 12104, 12105; KEGG R02101; MetaNetX MNXR104889

61. DTMP kinase, EC 2.7.4.12, 2.7.4.13, 2.7.4.9
   ATP + DTMP ⇌ ADP + DTDP  (cytosol)
   Genes: k141_131_60
   Rhea 13517, 13518; KEGG R02094; MetaNetX MNXR97804

62. Nucleoside-diphosphate kinase (ATP:dTDP), EC 2.7.4.6
   ATP + DTDP ⇌ ADP + DTTP  (cytosol)
   Genes: k141_81_10
   Rhea 27682, 27683; KEGG R02093; MetaNetX MNXR101937

63. Nucleoside triphosphate pyrophosphorylase (dttp), EC 3.6.1.19, 3.6.1.9
   DTTP + H2O → DTMP + H+ + Diphosphate  (cytosol)
   Genes: k141_54_1 or k141_87_6
   Rhea 28534, 28535; KEGG R11323; MetaNetX MNXR97809

64. 5'-nucleotidase (dTMP), EC 3.1.3.35, 3.1.3.5, 3.1.3.89
   DTMP + H2O → Phosphate + Thymidine  (cytosol)
   Genes: k141_104_50
   Rhea 11080, 11081; KEGG R01569; MetaNetX MNXR102035

65. Thymidine kinase (ATP:thymidine), EC 2.7.1.145, 2.7.1.21
   ATP + Thymidine → ADP + DTMP + H+  (cytosol)
   Genes: k141_116_7 or k141_131_60
   Rhea 19129, 19130; KEGG R01567; MetaNetX MNXR104885

66. Uridylate kinase (dUMP), EC 2.7.4.13, 2.7.4.4, 2.7.4.9
   ATP + DUMP ⇌ ADP + DUDP  (cytosol)
   Genes: k141_111_16 or k141_35_9
   Rhea 30655, 30656; KEGG R02098; MetaNetX MNXR105160

67. Nucleoside-diphosphate kinase (ATP:dUDP), EC 2.7.4.6
   ATP + DUDP ⇌ ADP + DUTP  (cytosol)
   Genes: k141_81_10
   Rhea 28582, 28583; KEGG R02331; MetaNetX MNXR101938

68. DUTP diphosphatase, EC 3.6.1.-, 3.6.1.23, 3.6.1.9
   DUTP + H2O → DUMP + H+ + Diphosphate  (cytosol)
   Genes: k141_123_25 or k141_87_8
   Rhea 10248, 10249; KEGG R02100; MetaNetX MNXR97822

69. Ribonucleoside-triphosphate reductase (CTP) (flavodoxin)
   CTP + Flavodoxin (reduced) - obsolete → DCTP + Flavodoxin (oxidized) - obsolete + H2O  (cytosol)
   Genes: k141_87_131
   MetaNetX MNXR104077

70. Ribonucleoside-diphosphate reductase (CDP), EC 1.17.4.1
   CDP + Reduced thioredoxin → DCDP + H2O + Oxidized thioredoxin  (cytosol)
   Genes: k141_109_17 or k141_44_20 or k141_92_208 or (k141_109_17 and k141_44_20) or (k141_123_46 and k141_44_20) or (k141_44_20 and k141_44_21)
   KEGG R02024; MetaNetX MNXR104064

71. Ribonucleoside-diphosphate reductase (CDP) (glutaredoxin)
   CDP + Glutaredoxin (reduced) → DCDP + Glutaredoxin (oxidized) + H2O  (cytosol)
   Genes: k141_44_20
   MetaNetX MNXR104065

72. Diguanylate cyclase
   2 GTP → Cyclic diguanosine monophosphate + 2 Diphosphate  (cytosol)
   Genes: k141_120_23 or k141_26_25 or k141_29_11 or k141_29_22 or k141_38_31 or k141_50_28 or k141_50_41 or k141_51_36 or k141_54_29 or k141_83_72 or k141_85_4 or k141_93_3
   MetaNetX MNXR97353

73. GTP diphosphohydrolase, EC 3.6.1.5
   GTP + 2 H2O → GMP + 2 H+ + 2 Phosphate  (cytosol)
   Genes: k141_25_6
   MetaNetX MNXR100458

74. GTP amine hydrolysis (spontaneous)
   GTP + H2O + H+ → Ammonium + XTP  (cytosol)
   Genes: none (spontaneous)
   MetaNetX MNXR100459

75. Nucleoside triphosphate pyrophosphorylase (xtp), EC 3.6.1.-, 3.6.1.66
   H2O + XTP → H+ + Diphosphate + Xanthosine 5'-phosphate  (cytosol)
   Genes: k141_123_25
   Rhea 28610, 28611; KEGG R02720; MetaNetX MNXR102051

76. Guanylate cyclase, EC 4.6.1.1, 4.6.1.2
   GTP → 3',5'-Cyclic GMP + Diphosphate  (cytosol)
   Genes: k141_26_25 or k141_38_31 or k141_50_41 or k141_76_9
   Rhea 13665, 13666; KEGG R00434; MetaNetX MNXR100463

77. 3',5'-cyclic-nucleotide phosphodiesterase, EC 3.1.4.17, 3.1.4.35
   3',5'-Cyclic GMP + H2O → GMP + H+  (cytosol)
   Genes: k141_119_46 or k141_54_29 or k141_83_72
   Rhea 16957, 16958; KEGG R01234; MetaNetX MNXR100078

78. Linear diguanylate phosphodiesterase
   5-Phosphoguanylyl(3->5)guanosine + H2O → 2 GMP + H+  (cytosol)
   Genes: k141_54_29
   MetaNetX MNXR101036

79. Nucleoside diphosphatase  GDP, EC 3.6.1.42, 3.6.1.5, 3.6.1.6
   GDP + H2O → GMP + H+ + Phosphate  (cytosol)
   Genes: k141_41_18
   Rhea 22156, 22157; KEGG R00328; MetaNetX MNXR101928

80. Nucleoside-diphosphate kinase (ATP:GDP), EC 2.7.4.6
   ATP + GDP ⇌ ADP + GTP  (cytosol)
   Genes: k141_81_10
   Rhea 27686, 27687; KEGG R00330; MetaNetX MNXR96119

81. Nucleoside-diphosphate kinase (ATP:UDP), EC 2.7.4.6
   ATP + UDP ⇌ ADP + UTP  (cytosol)
   Genes: k141_81_10
   Rhea 25098, 25099; KEGG R00156; MetaNetX MNXR101935

82. Nucleoside triphosphate pyrophosphorylase (utp), EC 3.6.1.8, 3.6.1.9
   H2O + UTP → H+ + Diphosphate + UMP  (cytosol)
   Genes: k141_123_25 or k141_54_1 or k141_87_6
   Rhea 29395, 29396; KEGG R00662; MetaNetX MNXR102055

83. Ribonucleoside triphosphate reductase  UTP, EC 1.17.4.2
   Reduced thioredoxin + UTP → DUTP + H2O + Oxidized thioredoxin  (cytosol)
   Genes: k141_109_17 or k141_87_131 or k141_87_133
   KEGG R02023; MetaNetX MNXR104079

84. Ribonucleoside-triphosphate reductase (UTP) (flavodoxin)
   Flavodoxin (reduced) - obsolete + UTP → DUTP + Flavodoxin (oxidized) - obsolete + H2O  (cytosol)
   Genes: k141_87_131
   MetaNetX MNXR104080

85. Nicotinate-nucleotide adenylyltransferase, EC 2.7.7.1, 2.7.7.18
   ATP + H+ + Nicotinate D-ribonucleotide ⇌ Deamino-NAD+ + Diphosphate  (cytosol)
   Genes: k141_123_23 or k141_9_61
   Rhea 22860, 22861; KEGG R03005; MetaNetX MNXR101978

86. Nucleoside-triphosphatase (GTP), EC 3.6.1.15, 3.6.1.5, 3.6.5.1, 3.6.5.2, 3.6.5.3, 3.6.5.4, 3.6.5.5, 3.6.5.6
   GTP + H2O → GDP + H+ + Phosphate  (cytosol)
   Genes: k141_105_28 or k141_38_12 or k141_51_60 or k141_56_3 or k141_86_17 or k141_92_24 or (k141_111_8 and k141_123_25 and k141_38_11 and k141_38_12)
   Rhea 19669, 19670; KEGG R00335; MetaNetX MNXR102043

87. Nucleoside triphosphate pyrophosphorylase (gtp), EC 3.6.1.-, 3.6.1.8, 3.6.1.9
   GTP + H2O → GMP + H+ + Diphosphate  (cytosol)
   Genes: k141_123_25 or k141_54_1 or (k141_44_20 and k141_44_21)
   Rhea 29391, 29392; KEGG R00426; MetaNetX MNXR102052

88. Nucleoside triphosphate pyrophosphorylase (atp), EC 3.6.1.8, 3.6.1.9
   ATP + H2O → AMP + H+ + Diphosphate  (cytosol)
   Genes: k141_54_1
   Rhea 14245, 14246; KEGG R00087; MetaNetX MNXR102054

89. Nucleoside triphosphate tripolyhydrolase
   GTP + H2O → Guanosine + Inorganic triphosphate  (cytosol)
   Genes: k141_38_22
   Rhea 30559, 30560; MetaNetX MNXR102058

90. Pyruvate kinase(2), EC 2.7.1.40
   H+ + Phosphoenolpyruvate + UDP → Pyruvate + UTP  (cytosol)
   Genes: k141_131_221
   KEGG R00659; MetaNetX MNXR103372

91. Pyruvate kinase(3), EC 2.7.1.40
   GDP + H+ + Phosphoenolpyruvate → GTP + Pyruvate  (cytosol)
   Genes: k141_131_221
   Rhea 30295, 30296; KEGG R00430; MetaNetX MNXR100460

92. Ribonucleoside-diphosphate reductase (ADP), EC 1.17.4.1
   ADP + Reduced thioredoxin → DADP + H2O + Oxidized thioredoxin  (cytosol)
   Genes: k141_109_17 or k141_44_20 or k141_92_208 or (k141_109_17 and k141_44_20) or (k141_123_46 and k141_44_20) or (k141_44_20 and k141_44_21)
   KEGG R02017; MetaNetX MNXR104060

93. Deoxyadenylate kinase, EC 2.7.4.11, 2.7.4.13, 2.7.4.3
   ATP + DAMP ⇌ ADP + DADP  (cytosol)
   Genes: k141_81_10
   Rhea 23100, 23101; KEGG R01547; MetaNetX MNXR96117

94. Nucleoside-diphosphate kinase (ATP:dADP), EC 2.7.4.6
   ATP + DADP ⇌ ADP + DATP  (cytosol)
   Genes: k141_81_10
   Rhea 27674, 27675; KEGG R01137; MetaNetX MNXR101940

95. DATP amine hydrolysis (spontaneous)
   DATP + H2O + H+ → DITP(4-) + Ammonium  (cytosol)
   Genes: none (spontaneous)
   MetaNetX MNXR97174

96. Nucleoside triphosphate pyrophosphorylase (ditp), EC 3.6.1.-, 3.6.1.66
   DITP(4-) + H2O → DIMP C10H12N4O7P + H+ + Diphosphate  (cytosol)
   Genes: k141_123_25 or k141_54_1
   Rhea 28342, 28343; KEGG R03531; MetaNetX MNXR102050

97. 5'-nucleotidase (dIMP)
   DIMP C10H12N4O7P + H2O → Deoxyinosine + Phosphate  (cytosol)
   Genes: k141_104_50
   Rhea 29383, 29384; MetaNetX MNXR102031

98. Nucleoside triphosphate pyrophosphorylase (datp), EC 3.6.1.19, 3.6.1.9
   DATP + H2O → DAMP + H+ + Diphosphate  (cytosol)
   Genes: k141_54_1
   Rhea 28334, 28335; MetaNetX MNXR97173

99. 5'-nucleotidase (dAMP), EC 3.1.3.5, 3.1.3.89
   DAMP + H2O → Deoxyadenosine + Phosphate  (cytosol)
   Genes: k141_104_50
   Rhea 29371, 29372; KEGG R02088; MetaNetX MNXR102036

100. Deoxyadenosine deaminase, EC 3.5.4.4
   Deoxyadenosine + H2O + H+ → Deoxyinosine + Ammonium  (cytosol)
   Genes: k141_111_11
   Rhea 28190, 28191; KEGG R02556; MetaNetX MNXR97076

101. Ribonucleoside-diphosphate reductase (ADP) (glutaredoxin)
   ADP + Glutaredoxin (reduced) → DADP + Glutaredoxin (oxidized) + H2O  (cytosol)
   Genes: k141_44_20
   MetaNetX MNXR104061

102. Ribonucleoside-diphosphate reductase (GDP), EC 1.17.4.1
   GDP + Reduced thioredoxin → DGDP + H2O + Oxidized thioredoxin  (cytosol)
   Genes: k141_109_17 or k141_44_20 or k141_92_208 or (k141_109_17 and k141_44_20) or (k141_123_46 and k141_44_20) or (k141_44_20 and k141_44_21)
   KEGG R02019; MetaNetX MNXR104062

103. Deoxyguanylate kinase (dGMP:ATP), EC 2.7.4.12, 2.7.4.13, 2.7.4.8
   ATP + DGMP ⇌ ADP + DGDP  (cytosol)
   Genes: k141_105_37
   Rhea 12697, 12698; KEGG R02090; MetaNetX MNXR97320

104. Nucleoside-diphosphate kinase (ATP:dGDP), EC 2.7.4.6
   ATP + DGDP ⇌ ADP + DGTP  (cytosol)
   Genes: k141_81_10
   Rhea 27690, 27691; KEGG R01857; MetaNetX MNXR96118

105. Nucleoside triphosphate pyrophosphorylase (dgtp), EC 3.6.1.-, 3.6.1.19, 3.6.1.9
   DGTP + H2O → DGMP + H+ + Diphosphate  (cytosol)
   Genes: k141_123_25 or k141_54_1
   Rhea 28362, 28363; KEGG R01855; MetaNetX MNXR102049

106. 5'-nucleotidase (dGMP), EC 3.1.3.5, 3.1.3.89
   DGMP + H2O → Deoxyguanosine + Phosphate  (cytosol)
   Genes: k141_104_50
   Rhea 29379, 29380; KEGG R01968; MetaNetX MNXR102038

107. Nucleoside triphosphate tripolyhydrolase, EC 3.1.5.1
   DGTP + H2O → Deoxyguanosine + Inorganic triphosphate  (cytosol)
   Genes: k141_38_22
   Rhea 15193, 15194; KEGG R01856; MetaNetX MNXR102057

108. Ribonucleoside-diphosphate reductase (GDP) (glutaredoxin)
   GDP + Glutaredoxin (reduced) → DGDP + Glutaredoxin (oxidized) + H2O  (cytosol)
   Genes: k141_44_20
   MetaNetX MNXR104063

109. Ribonucleoside-diphosphate reductase (UDP), EC 1.17.4.1
   Reduced thioredoxin + UDP → DUDP + H2O + Oxidized thioredoxin  (cytosol)
   Genes: k141_109_17 or k141_44_20 or k141_54_1 or k141_92_208 or (k141_109_17 and k141_44_20) or (k141_123_46 and k141_44_20) or (k141_44_20 and k141_44_21)
   KEGG R02018; MetaNetX MNXR104066

110. Ribonucleoside-diphosphate reductase (UDP) (glutaredoxin)
   Glutaredoxin (reduced) + UDP → DUDP + Glutaredoxin (oxidized) + H2O  (cytosol)
   Genes: k141_44_20
   MetaNetX MNXR104067

111. Ribonucleoside triphosphate reductase  ATP, EC 1.17.4.2
   ATP + Reduced thioredoxin → DATP + H2O + Oxidized thioredoxin  (cytosol)
   Genes: k141_109_17 or k141_87_131 or k141_87_133
   KEGG R02014; MetaNetX MNXR104070

112. Ribonucleoside-triphosphate reductase (ATP) (flavodoxin)
   ATP + Flavodoxin (reduced) - obsolete → DATP + Flavodoxin (oxidized) - obsolete + H2O  (cytosol)
   Genes: k141_87_131
   MetaNetX MNXR104071

113. Ribonucleoside triphosphate reductase  GTP, EC 1.17.4.2
   GTP + Reduced thioredoxin → DGTP + H2O + Oxidized thioredoxin  (cytosol)
   Genes: k141_109_17 or k141_87_131 or k141_87_133
   KEGG R02020; MetaNetX MNXR104073

114. Ribonucleoside-triphosphate reductase (GTP) (flavodoxin)
   Flavodoxin (reduced) - obsolete + GTP → DGTP + Flavodoxin (oxidized) - obsolete + H2O  (cytosol)
   Genes: k141_87_131
   MetaNetX MNXR104074

Genes: k141_76_63, k141_111_11, k141_90_19, k141_81_10, k141_105_37, k141_29_21, k141_76_9, k141_92_199, k141_94_55, k141_131_231, k141_28_60, k141_131_232, k141_111_6, k141_109_78, k141_54_20, k141_25_2, k141_83_51, k141_111_16, k141_120_23, k141_26_25, k141_29_11, k141_29_22, k141_38_31, k141_50_28, k141_50_41, k141_51_36, k141_54_29, k141_83_72, k141_85_4, k141_93_3, k141_131_60, k141_56_4, k141_87_46, k141_116_7, k141_131_189, k141_132_17, k141_51_82, k141_54_19, k141_123_25, k141_87_8, k141_25_6, k141_41_18, k141_123_23, k141_9_61, k141_104_50, k141_105_28, k141_38_12, k141_51_60, k141_56_3, k141_86_17, k141_92_24, k141_111_8, k141_38_11, k141_54_1, k141_44_20, k141_44_21, k141_87_6, k141_38_22, k141_119_46, k141_131_221, k141_109_17, k141_92_208, k141_123_46, k141_87_131, k141_87_133, k141_131_59, k141_35_9, k141_119_28, k141_119_66